Mycolic acid biosynthesis - Rickettsia rickettsii Morgan
KEGG pathway rrm00074
Organism: Rickettsia rickettsii Morgan (Prokaryotes > Bacteria > Alphaproteobacteria > Rickettsia)
The steps and any description are KEGG's general ones. This genome's genes are matched to them by orthology.
Class: Metabolism > Lipid metabolism

Reactions:
  Malonyl-CoA + Acyl-carrier protein => Malonyl-[acyl-carrier protein]. Malonyl-CoA + Acyl-carrier protein <=> CoA + Malonyl-[acyl-carrier protein] (R01626, EC 2.3.1.39). Catalysed by [acyl-carrier-protein] S-malonyltransferase: RRM_05805.
  Apo-[acyl-carrier protein] => Acyl-carrier protein. CoA + Apo-[acyl-carrier protein] <=> Adenosine 3',5'-bisphosphate + Acyl-carrier protein (R01625, EC 2.7.8.7). Catalysed by holo-[acyl-carrier protein] synthase: RRM_04595.
